# Cardiolipin Biosynthesis CL(22:5(4Z,7Z,10Z,13Z,16Z)/18:0/18:4(6Z,9Z,12Z,15Z)/22:6(4Z,7Z,10Z,13Z,16Z,19Z)) (SMP0319309)

Organism: Mus musculus
Category: Metabolite Pathway / Metabolic

## Summary
Cardiolipin (CL) is an important component of the inner mitochondrial membrane where it constitutes about 20% of the total lipid composition. It is essential for the optimal function of numerous enzymes that are involved in mitochondrial energy metabolism (Wikipedia). Cardiolipin biosynthesis occurs mainly in the mitochondria, but there also exists an alternative synthesis route for CDP-diacylglycerol that takes place in the endoplasmic reticulum. This second route may supplement this pathway. All membrane-localized enzymes are coloured dark green in the image. First, dihydroxyacetone phosphate (or glycerone phosphate) from glycolysis is used by the cytosolic enzyme glycerol-3-phosphate dehydrogenase [NAD(+)] to synthesize sn-glycerol 3-phosphate. Second, the mitochondrial outer membrane enzyme glycerol-3-phosphate acyltransferase esterifies an acyl-group to the sn-1 position of sn-glycerol 3-phosphate to form 1-acyl-sn-glycerol 3-phosphate (lysophosphatidic acid or LPA). Third, the enzyme 1-acyl-sn-glycerol-3-phosphate acyltransferase converts LPA into phosphatidic acid (PA or 1,2-diacyl-sn-glycerol 3-phosphate) by esterifying an acyl-group to the sn-2 position of the glycerol backbone. PA is then transferred to the inner mitochondrial membrane to continue cardiolipin synthesis. Fourth, magnesium-dependent phosphatidate cytidylyltransferase catalyzes the conversion of PA into CDP-diacylglycerol. Fifth, CDP-diacylglycerol--glycerol-3-phosphate 3-phosphatidyltransferase synthesizes phosphatidylglycerophosphate (PGP). Sixth, phosphatidylglycerophosphatase and protein-tyrosine phosphatase dephosphorylates PGP to form phosphatidylglycerol (PG). Last, cardiolipin synthase catalyzes the synthesis of cardiolipin by transferring a phosphatidyl group from a second CDP-diacylglycerol to PG. It requires a divalent metal cation cofactor.

## References
PMID 3027100, PMID 3755721, PMID 3015943, PMID 1721057, PMID 16682971, PMID 16141072